One subsystem of bxh1_transposed_filled_constrained (YahyaFarooqi/AntiGEM), a genome-scale metabolic model of Bacillus subtilis subsp. subtilis str. 168: 5 reactions and 4 genes.
The model file names no subsystems; reactions are grouped by the subsystem or pathway that their identifiers have in BiGG, VMH, KEGG or MetaCyc, so a group may be only a fragment of its pathway.

1. Ribose-5-phosphate isomerase, EC 5.3.1.6
   Alpha-D-Ribose 5-phosphate <=> D-Ribulose 5-phosphate  (cytosol)
   Genes: rpiB
   MetaNetX MNXR104084

2. Ribulose 5-phosphate 3-epimerase, EC 5.1.3.1
   D-Ribulose 5-phosphate <=> D-Xylulose 5-phosphate  (cytosol)
   Genes: rpe
   Rhea 13677, 13680; KEGG R01529; MetaNetX MNXR104083

3. Transketolase, EC 2.2.1.1
   Alpha-D-Ribose 5-phosphate + D-Xylulose 5-phosphate <=> Glyceraldehyde 3-phosphate + Sedoheptulose 7-phosphate  (cytosol)
   Genes: tktA
   MetaNetX MNXR104868

4. Transaldolase, EC 2.2.1.2
   Glyceraldehyde 3-phosphate + Sedoheptulose 7-phosphate <=> D-Erythrose 4-phosphate + D-Fructose 6-phosphate  (cytosol)
   Genes: tal
   Rhea 17056, 17055; KEGG R01827; MetaNetX MNXR104715

5. Transketolase, EC 2.2.1.1
   D-Erythrose 4-phosphate + D-Xylulose 5-phosphate <=> D-Fructose 6-phosphate + Glyceraldehyde 3-phosphate  (cytosol)
   Genes: tktA
   Rhea 27627, 27628; KEGG R01830; MetaNetX MNXR104869

Subsystem: Pentose phosphate pathway